# Cardiolipin Biosynthesis CL(16:1(9Z)/16:1(9Z)/20:2(11Z,14Z)/22:5(4Z,7Z,10Z,13Z,16Z)) (SMP0209806)

Organism: Homo sapiens
Category: Metabolite Pathway / Metabolic

## Summary
Cardiolipin (CL) is an important component of the inner mitochondrial membrane where it constitutes about 20% of the total lipid composition. It is essential for the optimal function of numerous enzymes that are involved in mitochondrial energy metabolism (Wikipedia). Cardiolipin biosynthesis occurs mainly in the mitochondria, but there also exists an alternative synthesis route for CDP-diacylglycerol that takes place in the endoplasmic reticulum. This second route may supplement this pathway. All membrane-localized enzymes are coloured dark green in the image. First, dihydroxyacetone phosphate (or glycerone phosphate) from glycolysis is used by the cytosolic enzyme glycerol-3-phosphate dehydrogenase [NAD(+)] to synthesize sn-glycerol 3-phosphate. Second, the mitochondrial outer membrane enzyme glycerol-3-phosphate acyltransferase esterifies an acyl-group to the sn-1 position of sn-glycerol 3-phosphate to form 1-acyl-sn-glycerol 3-phosphate (lysophosphatidic acid or LPA). Third, the enzyme 1-acyl-sn-glycerol-3-phosphate acyltransferase converts LPA into phosphatidic acid (PA or 1,2-diacyl-sn-glycerol 3-phosphate) by esterifying an acyl-group to the sn-2 position of the glycerol backbone. PA is then transferred to the inner mitochondrial membrane to continue cardiolipin synthesis. Fourth, magnesium-dependent phosphatidate cytidylyltransferase catalyzes the conversion of PA into CDP-diacylglycerol. Fifth, CDP-diacylglycerol--glycerol-3-phosphate 3-phosphatidyltransferase synthesizes phosphatidylglycerophosphate (PGP). Sixth, phosphatidylglycerophosphatase and protein-tyrosine phosphatase dephosphorylates PGP to form phosphatidylglycerol (PG). Last, cardiolipin synthase catalyzes the synthesis of cardiolipin by transferring a phosphatidyl group from a second CDP-diacylglycerol to PG. It requires a divalent metal cation cofactor.

## References
PMID 16678169, PMID 21173190, PMID 22409430, PMID 18238778, PMID 16460752, PMID 24549054, PMID 7772607, PMID 14702039, PMID 17974005